Fatty acid elongation in Latilactobacillus curvatus
Subsystem of Latilactobacillus_curvatus_ELA204023__testmultiplegenomes.RAST.fbamodel (TheMEMOLab/SalmonMicrobialGenomeAtlas_SMGA), a genome-scale metabolic model of Latilactobacillus curvatus. It holds 6 reactions and 1 gene.
The model file names no subsystems; reactions are grouped by the subsystem or pathway that their identifiers have in BiGG, VMH, KEGG or MetaCyc, so a group may be only a fragment of its pathway.

- Acetyl-CoA + Butyryl-CoA <=> CoA + 3-Oxohexanoyl-CoA in the cytosol_0. butanoyl CoA acetyl CoA C butanoyltransferase (EC 2.3.1.16, 2.3.1.9), encoded by Latilactobacillus_curvatus_ELA204023__testmultiplegenomes.RAST.CDS.169 or Latilactobacillus_curvatus_ELA204023__testmultiplegenomes.RAST.CDS.169.
- Acetyl-CoA + Hexanoyl-CoA <=> CoA + 3-Oxooctanoyl-CoA in the cytosol_0. Hexanoyl-CoA:acetyl-CoA C-acyltransferase (EC 2.3.1.16), encoded by Latilactobacillus_curvatus_ELA204023__testmultiplegenomes.RAST.CDS.169.
- Acetyl-CoA + Octanoyl-CoA <=> CoA + 3-Oxodecanoyl-CoA in the cytosol_0. Octanoyl-CoA:acetyl-CoA C-acyltransferase (EC 2.3.1.16), encoded by Latilactobacillus_curvatus_ELA204023__testmultiplegenomes.RAST.CDS.169 or Latilactobacillus_curvatus_ELA204023__testmultiplegenomes.RAST.CDS.169.
- Acetyl-CoA + Myristoyl-CoA <=> CoA + 3-Oxopalmitoyl-CoA in the cytosol_0. myristoyl-CoA:acetylCoA C-myristoyltransferase (EC 2.3.1.155, 2.3.1.16), encoded by Latilactobacillus_curvatus_ELA204023__testmultiplegenomes.RAST.CDS.169.
- Acetyl-CoA + Decanoyl-CoA <=> CoA + 3-Oxododecanoyl-CoA in the cytosol_0. Decanoyl-CoA:acetyl-CoA C-acyltransferase (EC 2.3.1.16), encoded by Latilactobacillus_curvatus_ELA204023__testmultiplegenomes.RAST.CDS.169 or Latilactobacillus_curvatus_ELA204023__testmultiplegenomes.RAST.CDS.169.
- Acetyl-CoA + Lauroyl-CoA <=> CoA + 3-Oxotetradecanoyl-CoA in the cytosol_0. Lauroyl-CoA:acetyl-CoA C-acyltransferase (EC 2.3.1.16), encoded by Latilactobacillus_curvatus_ELA204023__testmultiplegenomes.RAST.CDS.169 or Latilactobacillus_curvatus_ELA204023__testmultiplegenomes.RAST.CDS.169.